AGORA2 Clostridium bolteae 90A9: Heme synthesis
Organism: Clostridium bolteae 90A9
5 reactions and 4 genes.

1. Coproporphyrinogen Oxidase (O2 Required) (CPPPGO), EC 1.3.3.3
   Coproporphyrinogen III + 2 H+ + O2 → 2 CO2 + 2 H2O + Protoporphyrinogen IX  (cytosol)
   Genes: HMPREF1085_RS02075 or HMPREF1085_RS06705
   Rhea 18260; KEGG R03220; MetaNetX MNXR96880

2. glutamate-1-semialdehyde aminotransferase (G1SAT), EC 5.4.3.8
   L-Glutamate 1-semialdehyde ⇌ 5-Amino-4-oxopentanoate  (cytosol)
   MetaNetX MNXR2422

3. Porphobilinogen Synthase (PPBNGS), EC 4.2.1.24
   2 5-Amino-4-oxopentanoate → 2 H2O + H+ + Porphobilinogen  (cytosol)
   Rhea 24067; KEGG R00036; MetaNetX MNXR103095

4. Hydroxymethylbilane Synthase (HMBS), EC 2.5.1.61, 4.3.1.8
   H2O + 4 Porphobilinogen → Hydroxymethylbilane + 4 Ammonium  (cytosol)
   Genes: hemC [HMPREF1085_RS06230]
   Rhea 13188; KEGG R00084; MetaNetX MNXR100658

5. Uroporphyrinogen-Iii Synthase (UPP3S), EC 4.2.1.75
   Hydroxymethylbilane → H2O + Uroporphyrinogen III  (cytosol)
   Genes: cobA [HMPREF1085_RS06225]
   KEGG R03165; MetaNetX MNXR105139

Genes: HMPREF1085_RS02075, HMPREF1085_RS06705, hemC, cobA